Flavonoid biosynthesis in Frankia alni (strain ACN14a)
Subsystem of Path2Models BMID000000141887, a genome-scale metabolic model of Frankia alni (strain ACN14a). It holds 4 reactions and 3 genes.
The model assigns no subsystems; reactions are grouped by the KEGG pathway of their KEGG reaction, so a group may be only a fragment of its pathway. Arrows are two-way because the pipeline did not curate directions.

1. S-Adenosyl-L-methionine:caffeoyl-CoA 3-O-methyltransferase, EC 2.1.1.104
   H(+) + S-adenosyl-L-homocysteine + feruloyl-CoA <=> S-adenosyl-L-methionine + caffeoyl-CoA  (intracellular)
   Genes: FRAAL5009 or MetaCyc_GJ82_4936_MONOMER

2. leucodelphinidin:NADP+ 4-oxidoreductase, EC 1.1.1.219
   2 H(+) + (+)-dihydromyricetin + NADPH <=> H(+) + (2R,3S,4S)-leucodelphinidin + NADP(+)  (intracellular)
   Genes: MetaCyc_GJ82_1944_MONOMER

3. leucocyanidin:NADP+ 4-oxidoreductase, EC 1.1.1.219
   H(+) + (2R,3S,4S)-leucocyanidin + NADP(+) <=> 2 H(+) + NADPH + (+)-taxifolin  (intracellular)
   Genes: MetaCyc_GJ82_1944_MONOMER

4. cis-3,4-leucopelargonidin:NADP+ 4-oxidoreductase, EC 1.1.1.219
   2 H(+) + (+)-dihydrokaempferol + NADPH <=> H(+) + cis-3,4-leucopelargonidin + NADP(+)  (intracellular)
   Genes: MetaCyc_GJ82_1944_MONOMER